Lysine metabolism in Cutibacterium acnes HL082PA2
Subsystem of AGORA2 Cutibacterium acnes HL082PA2, a genome-scale metabolic model of Cutibacterium acnes HL082PA2, version 2.01. It holds 14 reactions and 17 genes.

1. Lysine biosynthesis AAA pathway 2/AcetylCoA to Lysine (ACCOALYS2)
   N2-Acetyl-L-aminoadipyl-delta-phosphate + NADPH => N2-Acetyl-L-aminoadipate semialdehyde + NADP+ + phosphate  (cytosol)
   Genes: WP_002531683.1 or HMPREF9619_RS02230

2. N2-(D-1-carboxylethyl)-L-lysine:NADP+ oxidoreductase (L-lysine-forming) (CELYSOR)
   H2O + Lysopine + NADP+ <=> H+ + L-lysine + NADPH + Pyruvate  (cytosol)
   Genes: HMPREF9619_RS02225 or WP_002521142.1

3. 4-hydroxy-tetrahydrodipicolinate synthase (4HTHDS)
   L-Aspartate 4-semialdehyde + Pyruvate <=> 4-hydroxy-tetrahydrodipicolinate + H2O + H+  (cytosol)
   Genes: 765121.3.1040.peg or 765121.3.131.peg

4. 4-hydroxy-tetrahydrodipicolinate reductase (4HTHDR)
   4-hydroxy-tetrahydrodipicolinate + H+ + NADH <=> H2O + NAD+ + 2,3,4,5-Tetrahydrodipicolinate  (cytosol)
   Genes: 765121.3.1286.peg

5. L,L-diaminopimelate aminotransferase (26DAPLLAT), EC 2.6.1.83
   LL-2,6-Diaminoheptanedioate + 2-Oxoglutarate <=> L-glutamate + H2O + H+ + 2,3,4,5-Tetrahydrodipicolinate  (cytosol)
   Genes: 765121.3.1742.peg

6. succinyldiaminopimelate transaminase (SDPTA), EC 2.6.1.17
   2-Oxoglutarate + N-Succinyl-LL-2,6-diaminoheptanedioate <=> L-glutamate + N-Succinyl-2-L-amino-6-oxoheptanedioate  (cytosol)
   Genes: 765121.3.1053_9.peg

7. 2,3,4,5-Tetrahydrodipicolinate:NAD+ oxidoreductase (THDPOR)
   NAD+ + 2,3,4,5-Tetrahydrodipicolinate <=> 2,3-Dihydrodipicolinate + H+ + NADH  (cytosol)
   Genes: WP_002512625.1

8. dihydrodipicolinate reductase (NADPH) (DHDPRy), EC 1.3.1.26
   2,3-Dihydrodipicolinate + H+ + NADPH => NADP+ + 2,3,4,5-Tetrahydrodipicolinate  (cytosol)
   Genes: WP_002512625.1

9. tetrahydrodipicolinate succinylase (THDPS), EC 2.3.1.117
   H2O + Succinyl-CoA + 2,3,4,5-Tetrahydrodipicolinate => CoA + N-Succinyl-2-L-amino-6-oxoheptanedioate  (cytosol)
   Genes: 765121.3.1051.peg

10. N-acetyl-L,L-diaminopimelate deacetylase (DAPDA), EC 3.5.1.47
   H2O + N6-Acetyl-LL-2,6-diaminoheptanedioate <=> LL-2,6-Diaminoheptanedioate + Acetate  (cytosol)
   Genes: 765121.3.668_17.peg

11. diaminopimelate epimerase (DAPE), EC 5.1.1.7
   LL-2,6-Diaminoheptanedioate <=> meso-2,6-Diaminoheptanedioate  (cytosol)
   Genes: HMPREF9619_RS07745 or WP_002513698.1

12. diaminopimelate decarboxylase (DAPDC), EC 4.1.1.20
   meso-2,6-Diaminoheptanedioate + H+ => CO2 + L-lysine  (cytosol)
   Genes: 765121.3.1085_21.peg

13. succinyl-diaminopimelate desuccinylase (SDPDS), EC 3.5.1.18
   H2O + N-Succinyl-LL-2,6-diaminoheptanedioate => LL-2,6-Diaminoheptanedioate + Succinate  (cytosol)
   Genes: 765121.3.1045.peg

14. rxn01421 (r0396)
   2-oxoadipate(2-) + NAD+ + Ammonium <=> 2-aminomuconate(2-) + H2O + H+ + NADH  (cytosol)
   Genes: WP_002521942.1